urea cycle in Phytophthora infestans
Subsystem of 16bestgem Phytophthora infestans, a genome-scale metabolic model of Phytophthora infestans. It holds 5 reactions and 14 genes.

- 2 ATP + hydrogencarbonate + ammonium => phosphate + 2 H+ + 2 ADP + carbamoyl phosphate in the cytosol. rxn07456, encoded by (PITG_03098T0) or (PITG_10454T0 and PITG_10452T0) or (PITG_06979T0) or (PITG_06031T0) or (PITG_06032T0).
- L-ornithine + carbamoyl phosphate <=> H+ + L-citrulline + phosphate in the cytosol. Carbamoyl-phosphate:L-ornithine carbamoyltransferase, encoded by predicted_FRACYDRAFT_268473_vs_supercont1.26;predicted_PYU1_T011673_vs_supercont1.26;predicted_SPRG_03863T0_vs_supercont1.26.
- L-aspartate + L-citrulline + ATP => H+ + L-arginino-succinate + diphosphate + AMP in the cytosol. L-Citrulline:L-aspartate ligase (AMP-forming), encoded by PITG_05374T0.
- L-arginino-succinate <=> L-arginine + fumarate in the cytosol. N-(L-Argininosuccinate) arginie-lyase, encoded by (PITG_17786T0) or (PITG_12471T0).
- H2O + L-arginine <=> urea + L-ornithine in the cytosol. L-Arginine amidinohydrolase, encoded by (PITG_04857T0) or (PITG_04851T0 and PITG_22069T0) or (PITG_08237T0).

Genes: PITG_04857T0, PITG_04851T0, PITG_22069T0, PITG_08237T0, PITG_17786T0, PITG_12471T0, PITG_05374T0, predicted_FRACYDRAFT_268473_vs_supercont1.26;predicted_PYU1_T011673_vs_supercont1.26;predicted_SPRG_03863T0_vs_supercont1.26, PITG_03098T0, PITG_10454T0, PITG_10452T0, PITG_06979T0, PITG_06031T0, PITG_06032T0